Pathway: Metabolic pathways - Neisseria meningitidis WUE 2594 (serogroup A) (part 3 of 5)
KEGG pathway nmw01100
Organism: Neisseria meningitidis WUE 2594 (serogroup A) (Prokaryotes > Bacteria > Betaproteobacteria > Neisseria)
The steps and any description are KEGG's general ones. This genome's genes are matched to them by orthology.

dTDP-L-Rha biosynthesis, Glc-1P => dTDP-L-Rha (module M00793, complete in this genome):
2) dTDP-glucose <=> dTDP-4-oxo-6-deoxy-D-glucose. dTDP-glucose <=> dTDP-4-oxo-6-deoxy-D-glucose + H2O (R06513, EC 4.2.1.46). Catalysed by dTDP-glucose 4,6-dehydratase: rfbB1 (NMAA_1894), rfbB2 (NMAA_1905).
3) dTDP-4-oxo-6-deoxy-D-glucose <=> dTDP-4-dehydro-beta-L-rhamnose (R06514, EC 5.1.3.13). Catalysed by dTDP-4-dehydrorhamnose 3,5-epimerase: rfbC1 (NMAA_1892), rfbC2 (NMAA_1907).
4) dTDP-4-dehydro-beta-L-rhamnose <=> dTDP-L-rhamnose. dTDP-L-rhamnose + NADP+ <=> dTDP-4-dehydro-beta-L-rhamnose + NADPH + H+ (R02777, EC 1.1.1.133). Catalysed by dTDP-4-dehydrorhamnose reductase: rfbD (NMAA_0588).

Lipoic acid biosynthesis, plants and bacteria, octanoyl-ACP => dihydrolipoyl-E2/H (module M00881, complete in this genome):
1) Octanoyl-[acp] <=> [Lipoyl-carrier protein E2]-N6-octanoyl-L-lysine. Octanoyl-[acp] + Lipoyl-carrier protein E2 <=> [Lipoyl-carrier protein E2]-N6-octanoyl-L-lysine + Acyl-carrier protein (R12427, EC 2.3.1.181). Catalysed by lipoyl(octanoyl) transferase: lipB2 (NMAA_0931).
2) [Lipoyl-carrier protein E2]-N6-octanoyl-L-lysine <=> Enzyme N6-(dihydrolipoyl)lysine. [Lipoyl-carrier protein E2]-N6-octanoyl-L-lysine + [Fe-S] cluster scaffold protein carrying a [4Fe-4S]2+ cluster + 2 S-Adenosyl-L-methionine + 2 Reduced [2Fe-2S] ferredoxin + 8 H+ <=> Enzyme N6-(dihydrolipoyl)lysine + [Fe-S] cluster scaffold protein + 2 Hydrogen sulfide + 4 Fe2+ + 2 L-Methionine + 2 5'-Deoxyadenosine + 2 Oxidized [2Fe-2S] ferredoxin (R12423, EC 2.8.1.8). Catalysed by lipoyl synthase: lipA2 (NMAA_0930).
3) From the substrate of step 1: Octanoyl-[acp] <=> [Glycine cleavage system H]-N6-octanoyl-L-lysine. Octanoyl-[acp] + Glycine cleavage system H <=> [Glycine cleavage system H]-N6-octanoyl-L-lysine + Acyl-carrier protein (R12428, EC 2.3.1.181). Catalysed by lipoyl(octanoyl) transferase: lipB2.
4) [Glycine cleavage system H]-N6-octanoyl-L-lysine <=> Dihydrolipoylprotein. [Glycine cleavage system H]-N6-octanoyl-L-lysine + [Fe-S] cluster scaffold protein carrying a [4Fe-4S]2+ cluster + 2 S-Adenosyl-L-methionine + 2 Reduced [2Fe-2S] ferredoxin + 8 H+ <=> Dihydrolipoylprotein + [Fe-S] cluster scaffold protein + 2 Hydrogen sulfide + 4 Fe2+ + 2 L-Methionine + 2 5'-Deoxyadenosine + 2 Oxidized [2Fe-2S] ferredoxin (R12424, EC 2.8.1.8). Catalysed by lipoyl synthase: lipA2.

UDP-MurNAc biosynthesis, anhMurNAc => UDP-MurNAc (module M00996, complete in this genome):
1) 1,6-Anhydro-N-acetyl-beta-muramate <=> N-Acetylmuramic acid 6-phosphate. ATP + 1,6-Anhydro-N-acetyl-beta-muramate + H2O <=> ADP + N-Acetylmuramic acid 6-phosphate (R12755, EC 2.7.1.170). Catalysed by anhydro-N-acetylmuramic acid kinase: NMAA_1549.
2) N-Acetylmuramic acid 6-phosphate <=> N-Acetylmuramate. N-Acetylmuramic acid 6-phosphate + H2O <=> N-Acetylmuramate + Orthophosphate (R11785, EC 3.1.3.105). Catalysed by N-acetyl-D-muramate 6-phosphate phosphatase: gph2 (NMAA_0471).
3) N-Acetylmuramate <=> N-Acetylmuramic acid alpha-1-phosphate. N-Acetylmuramate + ATP <=> N-Acetylmuramic acid alpha-1-phosphate + ADP (R11024, EC 2.7.1.221). Catalysed by N-acetylmuramate 1-kinase: NMAA_1701.
4) N-Acetylmuramic acid alpha-1-phosphate <=> UDP-N-acetylmuramate. N-Acetylmuramic acid alpha-1-phosphate + UTP <=> UDP-N-acetylmuramate + Diphosphate (R11025, EC 2.7.7.99). Catalysed by N-acetyl-alpha-D-muramate 1-phosphate uridylyltransferase: NMAA_0303.

Phenylalanine biosynthesis, chorismate => phenylpyruvate => phenylalanine (module M00024, complete in this genome):
1) Chorismate <=> Prephenate (R01715, EC 5.4.99.5). Catalysed by chorismate mutase / prephenate dehydratase: pheA (NMAA_1492).
2) Prephenate <=> Phenylpyruvate. Prephenate <=> Phenylpyruvate + H2O + CO2 (R01373, EC 4.2.1.51). Catalysed by chorismate mutase / prephenate dehydratase: pheA.
3) Phenylpyruvate <=> L-Phenylalanine. L-Phenylalanine + 2-Oxoglutarate <=> Phenylpyruvate + L-Glutamate (R00694, EC 2.6.1.1, 2.6.1.57, 2.6.1.9). Catalysed by aspartate aminotransferase: aspC (NMAA_0383); histidinol-phosphate aminotransferase: hisC; aromatic-amino-acid transaminase: tyrB (NMAA_1395).

Tyrosine biosynthesis, chorismate => HPP => tyrosine (module M00025, complete in this genome):
1) Chorismate <=> Prephenate. Reaction R01715 (pheA), as in step 1 of module M00024.
2) Prephenate <=> 3-(4-Hydroxyphenyl)pyruvate. Prephenate + NAD+ <=> 3-(4-Hydroxyphenyl)pyruvate + CO2 + NADH + H+ (R01728, EC 1.3.1.12). Catalysed by prephenate dehydrogenase: NMAA_1496.
3) 3-(4-Hydroxyphenyl)pyruvate <=> L-Tyrosine. L-Tyrosine + 2-Oxoglutarate <=> 3-(4-Hydroxyphenyl)pyruvate + L-Glutamate (R00734, EC 2.6.1.1, 2.6.1.57, 2.6.1.9). Catalysed by aspartate aminotransferase: aspC; histidinol-phosphate aminotransferase: hisC; aromatic-amino-acid transaminase: tyrB.

Proline biosynthesis, glutamate => proline (module M00015, complete in this genome):
1) L-Glutamate <=> L-Glutamyl 5-phosphate. ATP + L-Glutamate <=> ADP + L-Glutamyl 5-phosphate (R00239, EC 2.7.2.11). Catalysed by glutamate 5-kinase: proB (NMAA_0836).
2) L-Glutamyl 5-phosphate <=> L-Glutamate 5-semialdehyde. L-Glutamate 5-semialdehyde + Orthophosphate + NADP+ <=> L-Glutamyl 5-phosphate + NADPH + H+ (R03313, EC 1.2.1.41). Catalysed by glutamate-5-semialdehyde dehydrogenase: proA (NMAA_0835).
3) L-Glutamate 5-semialdehyde <=> (S)-1-Pyrroline-5-carboxylate. L-Glutamate 5-semialdehyde <=> (S)-1-Pyrroline-5-carboxylate + H2O (R03314). Non-enzymatic.
4) (S)-1-Pyrroline-5-carboxylate <=> L-Proline. L-Proline + NADP+ <=> (S)-1-Pyrroline-5-carboxylate + NADPH + H+ (R01251, EC 1.5.1.2). Catalysed by pyrroline-5-carboxylate reductase: proC (NMAA_1912).

UDP-Glc biosynthesis, Glc => UDP-Glc (module M00549, complete in this genome):
1) alpha-D-Glucose <=> alpha-D-Glucose 6-phosphate. ATP + alpha-D-Glucose <=> ADP + alpha-D-Glucose 6-phosphate (R01786, EC 2.7.1.2). Catalysed by glucokinase: glk (NMAA_1116).
2) alpha-D-Glucose 6-phosphate <=> D-Glucose 1-phosphate. D-Glucose 1-phosphate <=> alpha-D-Glucose 6-phosphate (R00959, EC 5.4.2.2). Catalysed by phosphomannomutase / phosphoglucomutase: pgm (NMAA_0620).
3) D-Glucose 1-phosphate <=> UDP-glucose. UTP + D-Glucose 1-phosphate <=> Diphosphate + UDP-glucose (R00289, EC 2.7.7.9). Catalysed by UTP--glucose-1-phosphate uridylyltransferase: galU (NMAA_0486).

Phosphatidylethanolamine (PE) biosynthesis, PA => PS => PE (module M00093, complete in this genome):
1) Phosphatidate <=> CDP-diacylglycerol. CTP + Phosphatidate <=> Diphosphate + CDP-diacylglycerol (R01799, EC 2.7.7.41). Catalysed by phosphatidate cytidylyltransferase: cdsA (NMAA_1793).
2) CDP-diacylglycerol <=> Phosphatidylserine. CDP-diacylglycerol + L-Serine <=> CMP + Phosphatidylserine (R01800, EC 2.7.8.8). Catalysed by CDP-diacylglycerol---serine O-phosphatidyltransferase: pss (NMAA_1048).
3) Phosphatidylserine <=> Phosphatidylethanolamine. Phosphatidylserine <=> Phosphatidylethanolamine + CO2 (R02055, EC 4.1.1.65). Catalysed by phosphatidylserine decarboxylase: psd (NMAA_0761).

Arginine biosynthesis, ornithine => arginine (module M00844, complete in this genome):
1) Carbamoyl phosphate + L-Ornithine <=> L-Citrulline. Carbamoyl phosphate + L-Ornithine <=> Orthophosphate + L-Citrulline (R01398, EC 2.1.3.3). Catalysed by ornithine carbamoyltransferase: argF (NMAA_1254).
2) L-Citrulline + L-Aspartate <=> N-(L-Arginino)succinate. ATP + L-Citrulline + L-Aspartate <=> AMP + Diphosphate + N-(L-Arginino)succinate (R01954, EC 6.3.4.5). Catalysed by argininosuccinate synthase: argG (NMAA_0041).
3) N-(L-Arginino)succinate <=> L-Arginine + Fumarate. N-(L-Arginino)succinate <=> Fumarate + L-Arginine (R01086, EC 4.3.2.1). Catalysed by argininosuccinate lyase: argH (NMAA_0485).

Cysteine biosynthesis, serine => cysteine (module M00021, complete in this genome):
1) L-Serine <=> O-Acetyl-L-serine. L-Serine + Acetyl-CoA <=> O-Acetyl-L-serine + CoA (R00586, EC 2.3.1.30). Catalysed by serine O-acetyltransferase: cysE (NMAA_0403).
2) O-Acetyl-L-serine + Hydrogen sulfide <=> L-Cysteine. O-Acetyl-L-serine + Hydrogen sulfide <=> L-Cysteine + Acetate (R00897, EC 2.5.1.47). Catalysed by cysteine synthase: cysK (NMAA_0595).

Glutathione biosynthesis, glutamate => glutathione (module M00118, complete in this genome):
1) L-Glutamate <=> gamma-L-Glutamyl-L-cysteine. ATP + L-Glutamate + L-Cysteine <=> ADP + Orthophosphate + gamma-L-Glutamyl-L-cysteine (R00894, EC 6.3.2.2). Catalysed by glutamate---cysteine ligase: NMAA_0984.
2) gamma-L-Glutamyl-L-cysteine <=> Glutathione. ATP + gamma-L-Glutamyl-L-cysteine + Glycine <=> ADP + Orthophosphate + Glutathione (R00497, EC 6.3.2.3). Catalysed by glutathione synthase: gshB (NMAA_1240).

Phosphate acetyltransferase-acetate kinase pathway, acetyl-CoA => acetate (module M00579, complete in this genome):
1) Acetyl-CoA <=> Acetyl phosphate. Acetyl-CoA + Orthophosphate <=> CoA + Acetyl phosphate (R00230, EC 2.3.1.8). Catalysed by phosphate acetyltransferase: NMAA_0481.
2) Acetyl phosphate <=> Acetate. ATP + Acetate <=> ADP + Acetyl phosphate (R00315, EC 2.7.2.1). Catalysed by acetate kinase: ackA1 (NMAA_1212), ackA2 (NMAA_1501).

Proline degradation, proline => glutamate (module M00970, complete in this genome):
1) L-Proline <=> (S)-1-Pyrroline-5-carboxylate. L-Proline + Quinone <=> (S)-1-Pyrroline-5-carboxylate + Hydroquinone (R01253, EC 1.5.5.2). Catalysed by RHH-type transcriptional regulator, proline utilization regulon repressor / proline dehydrogenase / delta 1-pyrroline-5-carboxylate dehydrogenase: putA (NMAA_1533).
2) (S)-1-Pyrroline-5-carboxylate <=> L-Glutamate 5-semialdehyde. L-Glutamate 5-semialdehyde <=> (S)-1-Pyrroline-5-carboxylate + H2O (R03314). Non-enzymatic.
3) L-Glutamate 5-semialdehyde <=> L-Glutamate. L-Glutamate 5-semialdehyde + NADP+ + H2O <=> L-Glutamate + NADPH + H+ (R13148, EC 1.2.1.88). Catalysed by RHH-type transcriptional regulator, proline utilization regulon repressor / proline dehydrogenase / delta 1-pyrroline-5-carboxylate dehydrogenase: putA.

Reductive pentose phosphate cycle (Calvin cycle) (module M00165, partly present):
1) CO2 + D-Ribulose 1,5-bisphosphate <=> 3-Phospho-D-glycerate. Reaction R00024. No gene is listed for this step.
2) 3-Phospho-D-glycerate <=> 3-Phospho-D-glyceroyl phosphate. Reaction R01512 (pgk), as in step 3 of module M00002.
3) 3-Phospho-D-glyceroyl phosphate <=> D-Glyceraldehyde 3-phosphate. Reaction R01061 (gapA, gapB), as in step 2 of module M00002.
4) D-Glyceraldehyde 3-phosphate <=> Glycerone phosphate. Reaction R01015 (tpiA), as in step 1 of module M00002.
5) D-Glyceraldehyde 3-phosphate + Glycerone phosphate <=> D-Fructose 1,6-bisphosphate. D-Fructose 1,6-bisphosphate <=> Glycerone phosphate + D-Glyceraldehyde 3-phosphate (R01068, EC 4.1.2.13). Catalysed by fructose-bisphosphate aldolase, class II: fba (NMAA_0281).
6) D-Fructose 1,6-bisphosphate <=> D-Fructose 6-phosphate. D-Fructose 1,6-bisphosphate + H2O <=> D-Fructose 6-phosphate + Orthophosphate (R00762, EC 3.1.3.11). Catalysed by fructose-1,6-bisphosphatase I: fbp (NMAA_0826).
7) D-Fructose 6-phosphate + D-Glyceraldehyde 3-phosphate <=> D-Erythrose 4-phosphate + D-Xylulose 5-phosphate. Reaction R01067 (tkt), as in step 8 of module M00004.
8) D-Erythrose 4-phosphate + Glycerone phosphate <=> Sedoheptulose 1,7-bisphosphate. Sedoheptulose 1,7-bisphosphate <=> Glycerone phosphate + D-Erythrose 4-phosphate (R01829, EC 4.1.2.13). Catalysed by fructose-bisphosphate aldolase, class II: fba.
9) From the product of step 7: D-Erythrose 4-phosphate + D-Fructose 6-phosphate <=> Sedoheptulose 7-phosphate + D-Glyceraldehyde 3-phosphate. Reaction R08575 (tal), as in step 7 of module M00004.
10) From the product of step 8: Sedoheptulose 1,7-bisphosphate <=> Sedoheptulose 7-phosphate. Reaction R01845. No gene is listed for this step.
11) Sedoheptulose 7-phosphate + D-Glyceraldehyde 3-phosphate <=> D-Ribose 5-phosphate + D-Xylulose 5-phosphate. Reaction R01641 (tkt), as in step 6 of module M00004.
12) D-Ribose 5-phosphate <=> D-Ribulose 5-phosphate. Reaction R01056 (rpiA), as in step 5 of module M00004.
13) From the product of step 11: D-Xylulose 5-phosphate <=> D-Ribulose 5-phosphate. Reaction R01529 (rpe), as in step 4 of module M00004.
14) D-Ribulose 5-phosphate <=> D-Ribulose 1,5-bisphosphate. Reaction R01523. No gene is listed for this step.

KDO2-lipid A biosynthesis, Raetz pathway, LpxL-LpxM type (module M00060, partly present):
1) UDP-N-acetyl-alpha-D-glucosamine <=> UDP-3-O-(3-hydroxytetradecanoyl)-N-acetylglucosamine. (3R)-3-Hydroxytetradecanoyl-[acyl-carrier protein] + UDP-N-acetyl-alpha-D-glucosamine <=> Acyl-carrier protein + UDP-3-O-(3-hydroxytetradecanoyl)-N-acetylglucosamine (R04567, EC 2.3.1.129). Catalysed by UDP-N-acetylglucosamine acyltransferase: lpxA (NMAA_1801).
2) UDP-3-O-(3-hydroxytetradecanoyl)-N-acetylglucosamine <=> UDP-3-O-(3-hydroxytetradecanoyl)-D-glucosamine. UDP-3-O-(3-hydroxytetradecanoyl)-N-acetylglucosamine + H2O <=> UDP-3-O-(3-hydroxytetradecanoyl)-D-glucosamine + Acetate (R04587, EC 3.5.1.108). Catalysed by UDP-3-O-[3-hydroxymyristoyl] N-acetylglucosamine deacetylase: lpxC (NMAA_0016).
3) UDP-3-O-(3-hydroxytetradecanoyl)-D-glucosamine <=> UDP-2,3-bis(3-hydroxytetradecanoyl)glucosamine. UDP-3-O-(3-hydroxytetradecanoyl)-D-glucosamine + (3R)-3-Hydroxytetradecanoyl-[acyl-carrier protein] <=> UDP-2,3-bis(3-hydroxytetradecanoyl)glucosamine + Acyl-carrier protein (R04550, EC 2.3.1.191). Catalysed by UDP-3-O-[3-hydroxymyristoyl] glucosamine N-acyltransferase: lpxD (NMAA_1798).
4) UDP-2,3-bis(3-hydroxytetradecanoyl)glucosamine <=> Lipid X. UDP-2,3-bis(3-hydroxytetradecanoyl)glucosamine + H2O <=> UMP + Lipid X (R04549, EC 3.6.1.54). Catalysed by UDP-2,3-diacylglucosamine hydrolase: lpxH (NMAA_0387).
5) UDP-2,3-bis(3-hydroxytetradecanoyl)glucosamine + Lipid X <=> Lipid A disaccharide. UDP-2,3-bis(3-hydroxytetradecanoyl)glucosamine + Lipid X <=> UDP + Lipid A disaccharide (R04606, EC 2.4.1.182). Catalysed by lipid-A-disaccharide synthase: lpxB (NMAA_1780).
6) Lipid A disaccharide <=> 2,3,2'3'-Tetrakis(3-hydroxytetradecanoyl)-D-glucosaminyl-1,6-beta-D-glucosamine 1,4'-bisphosphate. ATP + Lipid A disaccharide <=> ADP + 2,3,2'3'-Tetrakis(3-hydroxytetradecanoyl)-D-glucosaminyl-1,6-beta-D-glucosamine 1,4'-bisphosphate (R04657, EC 2.7.1.130). Catalysed by tetraacyldisaccharide 4'-kinase: lpxK (NMAA_0508).
7) 2,3,2'3'-Tetrakis(3-hydroxytetradecanoyl)-D-glucosaminyl-1,6-beta-D-glucosamine 1,4'-bisphosphate <=> 3-Deoxy-D-manno-octulosonyl-lipid IV(A). 2,3,2'3'-Tetrakis(3-hydroxytetradecanoyl)-D-glucosaminyl-1,6-beta-D-glucosamine 1,4'-bisphosphate + CMP-3-deoxy-D-manno-octulosonate <=> 3-Deoxy-D-manno-octulosonyl-lipid IV(A) + CMP (R04658, EC 2.4.99.12). Catalysed by 3-deoxy-D-manno-octulosonic-acid transferase: kdtA (NMAA_0014).
8) 3-Deoxy-D-manno-octulosonyl-lipid IV(A) <=> KDO2-lipid IVA. 3-Deoxy-D-manno-octulosonyl-lipid IV(A) + CMP-3-deoxy-D-manno-octulosonate <=> KDO2-lipid IVA + CMP (R05074, EC 2.4.99.13). Catalysed by 3-deoxy-D-manno-octulosonic-acid transferase: kdtA.
9) KDO2-lipid IVA <=> Lauroyl-KDO2-lipid IV(A). Dodecanoyl-[acyl-carrier protein] + KDO2-lipid IVA <=> Lauroyl-KDO2-lipid IV(A) + Acyl-carrier protein (R05146, EC 2.3.1.241). Catalysed by Kdo2-lipid IVA lauroyltransferase/acyltransferase: NMAA_0342, NMAA_1131.
10) Lauroyl-KDO2-lipid IV(A) <=> KDO2-lipid A. Reaction R05075. No gene is listed for this step.

Riboflavin biosynthesis, plants and bacteria, GTP => riboflavin/FMN/FAD (module M00125, partly present):
1) GTP <=> 2,5-Diamino-6-(5-phospho-D-ribosylamino)pyrimidin-4(3H)-one. GTP + 4 H2O <=> Formate + 2,5-Diamino-6-(5-phospho-D-ribosylamino)pyrimidin-4(3H)-one + 2 Orthophosphate (R00425, EC 3.5.4.25). Catalysed by GTP cyclohydrolase II: ribA (NMAA_0967); 3,4-dihydroxy 2-butanone 4-phosphate synthase / GTP cyclohydrolase II: ribAB (NMAA_0968).
2) 2,5-Diamino-6-(5-phospho-D-ribosylamino)pyrimidin-4(3H)-one <=> 5-Amino-6-(5'-phosphoribosylamino)uracil. 2,5-Diamino-6-(5-phospho-D-ribosylamino)pyrimidin-4(3H)-one + H2O <=> 5-Amino-6-(5'-phosphoribosylamino)uracil + Ammonia (R03459, EC 3.5.4.26). Catalysed by diaminohydroxyphosphoribosylaminopyrimidine deaminase / 5-amino-6-(5-phosphoribosylamino)uracil reductase: ribD (NMAA_0326).
3) 5-Amino-6-(5'-phosphoribosylamino)uracil <=> 5-Amino-6-(5'-phospho-D-ribitylamino)uracil. 5-Amino-6-(5'-phospho-D-ribitylamino)uracil + NADP+ <=> 5-Amino-6-(5'-phosphoribosylamino)uracil + NADPH + H+ (R03458, EC 1.1.1.193). Catalysed by diaminohydroxyphosphoribosylaminopyrimidine deaminase / 5-amino-6-(5-phosphoribosylamino)uracil reductase: ribD.
4) 5-Amino-6-(5'-phospho-D-ribitylamino)uracil <=> 5-Amino-6-(1-D-ribitylamino)uracil. Reaction R07280. No gene is listed for this step.
5) New starting compound: D-Ribulose 5-phosphate <=> L-3,4-Dihydroxybutan-2-one 4-phosphate. D-Ribulose 5-phosphate <=> L-3,4-Dihydroxybutan-2-one 4-phosphate + Formate (R07281, EC 4.1.99.12). Catalysed by 3,4-dihydroxy 2-butanone 4-phosphate synthase / GTP cyclohydrolase II: ribAB.
6) 5-Amino-6-(1-D-ribitylamino)uracil + L-3,4-Dihydroxybutan-2-one 4-phosphate <=> 6,7-Dimethyl-8-(D-ribityl)lumazine. 5-Amino-6-(1-D-ribitylamino)uracil + L-3,4-Dihydroxybutan-2-one 4-phosphate <=> 6,7-Dimethyl-8-(D-ribityl)lumazine + 2 H2O + Orthophosphate (R04457, EC 2.5.1.78). Catalysed by 6,7-dimethyl-8-ribityllumazine synthase: ribH (NMAA_0521).
7) 6,7-Dimethyl-8-(D-ribityl)lumazine <=> Riboflavin. 2 6,7-Dimethyl-8-(D-ribityl)lumazine <=> Riboflavin + 5-Amino-6-(1-D-ribitylamino)uracil (R00066, EC 2.5.1.9). Catalysed by riboflavin synthase: ribE (NMAA_0960).
8) Riboflavin <=> FMN. ATP + Riboflavin <=> ADP + FMN (R00549, EC 2.7.1.26). Catalysed by riboflavin kinase / FMN adenylyltransferase: ribF (NMAA_0309).
9) FMN <=> FAD. ATP + FMN <=> Diphosphate + FAD (R00161, EC 2.7.7.2). Catalysed by riboflavin kinase / FMN adenylyltransferase: ribF.

Methionine biosynthesis, aspartate => homoserine => methionine (module M00017, partly present):
1) L-Aspartate <=> 4-Phospho-L-aspartate. Reaction R00480 (lysC), as in step 1 of module M00016.
2) 4-Phospho-L-aspartate <=> L-Aspartate 4-semialdehyde. Reaction R02291 (asd), as in step 2 of module M00016.
3) L-Aspartate 4-semialdehyde <=> L-Homoserine. Reaction R01773 (hom), as in step 3 of module M00018. Alternatively: Reaction R01775 (hom), as in step 3 of module M00018.
4) L-Homoserine <=> O-Succinyl-L-homoserine. Succinyl-CoA + L-Homoserine <=> CoA + O-Succinyl-L-homoserine (R01777, EC 2.3.1.46). Catalysed by homoserine O-acetyltransferase/O-succinyltransferase: metX (NMAA_0738).
5) O-Succinyl-L-homoserine <=> L-Cystathionine. O-Succinyl-L-homoserine + L-Cysteine <=> L-Cystathionine + Succinate (R03260, EC 2.5.1.48). Catalysed by cystathionine gamma-synthase: metC (NMAA_0632).
6) From the product of step 3: L-Homoserine <=> O-Phospho-L-homoserine. Reaction R01771 (thrB), as in step 4 of module M00018.
7) O-Phospho-L-homoserine <=> L-Cystathionine. Reaction R13363. No gene is listed for this step.
8) L-Cystathionine <=> L-Homocysteine. Reaction R01286. No gene is listed for this step.
9) L-Homocysteine <=> L-Methionine. 5-Methyltetrahydropteroyltri-L-glutamate + L-Homocysteine <=> Tetrahydropteroyltri-L-glutamate + L-Methionine (R04405, EC 2.1.1.14). Catalysed by 5-methyltetrahydropteroyltriglutamate--homocysteine methyltransferase: metE (NMAA_0742).

C5 isoprenoid biosynthesis, non-mevalonate pathway (module M00096, partly present):
1) D-Glyceraldehyde 3-phosphate + Pyruvate <=> 1-Deoxy-D-xylulose 5-phosphate. Pyruvate + D-Glyceraldehyde 3-phosphate <=> 1-Deoxy-D-xylulose 5-phosphate + CO2 (R05636, EC 2.2.1.7). Catalysed by 1-deoxy-D-xylulose-5-phosphate synthase: dxs (NMAA_0283).
2) 1-Deoxy-D-xylulose 5-phosphate <=> 2-C-Methyl-D-erythritol 4-phosphate. 2-C-Methyl-D-erythritol 4-phosphate + NADP+ <=> 1-Deoxy-D-xylulose 5-phosphate + NADPH + H+ (R05688, EC 1.1.1.267). Catalysed by 1-deoxy-D-xylulose-5-phosphate reductoisomerase: dxr (NMAA_1794).
3) 2-C-Methyl-D-erythritol 4-phosphate <=> 4-(Cytidine 5'-diphospho)-2-C-methyl-D-erythritol. 2-C-Methyl-D-erythritol 4-phosphate + CTP <=> 4-(Cytidine 5'-diphospho)-2-C-methyl-D-erythritol + Diphosphate (R05633, EC 2.7.7.60). Catalysed by 2-C-methyl-D-erythritol 4-phosphate cytidylyltransferase: ispD (NMAA_1207).
4) 4-(Cytidine 5'-diphospho)-2-C-methyl-D-erythritol <=> 2-Phospho-4-(cytidine 5'-diphospho)-2-C-methyl-D-erythritol. 4-(Cytidine 5'-diphospho)-2-C-methyl-D-erythritol + ATP <=> 2-Phospho-4-(cytidine 5'-diphospho)-2-C-methyl-D-erythritol + ADP (R05634, EC 2.7.1.148). Catalysed by 4-diphosphocytidyl-2-C-methyl-D-erythritol kinase: ispE (NMAA_0699).
5) 2-Phospho-4-(cytidine 5'-diphospho)-2-C-methyl-D-erythritol <=> 2-C-Methyl-D-erythritol 2,4-cyclodiphosphate. 2-Phospho-4-(cytidine 5'-diphospho)-2-C-methyl-D-erythritol <=> 2-C-Methyl-D-erythritol 2,4-cyclodiphosphate + CMP (R05637, EC 4.6.1.12). Catalysed by 2-C-methyl-D-erythritol 2,4-cyclodiphosphate synthase: ispF (NMAA_1206).
6) 2-C-Methyl-D-erythritol 2,4-cyclodiphosphate <=> 1-Hydroxy-2-methyl-2-butenyl 4-diphosphate. 2-C-Methyl-D-erythritol 2,4-cyclodiphosphate + 2 Reduced ferredoxin <=> 1-Hydroxy-2-methyl-2-butenyl 4-diphosphate + H2O + 2 Oxidized ferredoxin (R08689, EC 1.17.7.1). Catalysed by (E)-4-hydroxy-3-methylbut-2-enyl-diphosphate synthase: ispG (NMAA_1041). Alternatively: 1-Hydroxy-2-methyl-2-butenyl 4-diphosphate + H2O + Oxidized flavodoxin <=> 2-C-Methyl-D-erythritol 2,4-cyclodiphosphate + Reduced flavodoxin (R10859, EC 1.17.7.3). Catalysed by (E)-4-hydroxy-3-methylbut-2-enyl-diphosphate synthase: ispG.
7) 1-Hydroxy-2-methyl-2-butenyl 4-diphosphate <=> Isopentenyl diphosphate. 1-Hydroxy-2-methyl-2-butenyl 4-diphosphate + 2 Reduced ferredoxin + 2 H+ <=> Isopentenyl diphosphate + 2 Oxidized ferredoxin + H2O (R05884, EC 1.17.7.4). Catalysed by 4-hydroxy-3-methylbut-2-en-1-yl diphosphate reductase: ispH (NMAA_0312).
8) Isopentenyl diphosphate <=> Dimethylallyl diphosphate. Reaction R01123. No gene is listed for this step.

Reductive citrate cycle (Arnon-Buchanan cycle) (module M00173, partly present):
1) Acetyl-CoA <=> Pyruvate. Reaction R01196 or R10866. No gene is listed for this step.
2) Pyruvate <=> Phosphoenolpyruvate. ATP + Pyruvate + H2O <=> AMP + Phosphoenolpyruvate + Orthophosphate (R00199, EC 2.7.9.2). Catalysed by pyruvate, water dikinase: ppsA (NMAA_0469).
3) Phosphoenolpyruvate <=> Oxaloacetate. Orthophosphate + Oxaloacetate <=> H2O + Phosphoenolpyruvate + CO2 (R00345, EC 4.1.1.31). Catalysed by phosphoenolpyruvate carboxylase: ppc (NMAA_0094).
4) Oxaloacetate <=> (S)-Malate. Reaction R00342. No gene is listed for this step.
5) (S)-Malate <=> Fumarate. Reaction R01082 (fumA, fumC), as in step 9 of module M00009.
6) Fumarate <=> Succinate. Reaction R02164 (sdhA, sdhB, sdhC, sdhD), as in step 8 of module M00009.
7) Succinate <=> Succinyl-CoA. Reaction R00405 (sucD, sucC), as in step 7 of module M00009.
8) Succinyl-CoA <=> 2-Oxoglutarate. Reaction R01197. No gene is listed for this step.
9) 2-Oxoglutarate <=> Isocitrate. Reaction R00267 (icd), as in step 3 of module M00009.
10) Isocitrate <=> cis-Aconitate. Reaction R01900 (acnB), as in step 2 of module M00009.
11) cis-Aconitate <=> Citrate. Reaction R01325 (acnB), as in step 2 of module M00009.
12) Citrate <=> (3S)-Citryl-CoA. Reaction R01322. No gene is listed for this step.
13) (3S)-Citryl-CoA <=> Oxaloacetate + Acetyl-CoA. Reaction R00354. No gene is listed for this step.

Ubiquinone biosynthesis, prokaryotes, chorismate (+ polyprenyl-PP) => ubiquinol (module M00117, partly present):
1) Chorismate <=> 4-Hydroxybenzoate. 4-Hydroxybenzoate + Pyruvate <=> Chorismate (R01302, EC 4.1.3.40). Catalysed by chorismate lyase: NMAA_0567.
2) 4-Hydroxybenzoate + all-trans-Polyprenyl diphosphate <=> 4-Hydroxy-3-polyprenylbenzoate. all-trans-Polyprenyl diphosphate + 4-Hydroxybenzoate <=> 4-Hydroxy-3-polyprenylbenzoate + Diphosphate (R05000, EC 2.5.1.39). Catalysed by 4-hydroxybenzoate polyprenyltransferase: ubiA (NMAA_0568).
3) 4-Hydroxy-3-polyprenylbenzoate <=> 2-Polyprenylphenol. 2-Polyprenylphenol + CO2 <=> 4-Hydroxy-3-polyprenylbenzoate (R04985, EC 4.1.1.98). Catalysed by 4-hydroxy-3-polyprenylbenzoate decarboxylase: ubiD (NMAA_1411); flavin prenyltransferase: NMAA_0212.
4) 2-Polyprenylphenol <=> 2-Polyprenyl-6-hydroxyphenol. Reaction R08768. No gene is listed for this step.
5) 2-Polyprenyl-6-hydroxyphenol <=> 2-Polyprenyl-6-methoxyphenol. 2-Polyprenyl-6-hydroxyphenol + S-Adenosyl-L-methionine <=> 2-Polyprenyl-6-methoxyphenol + S-Adenosyl-L-homocysteine (R08769, EC 2.1.1.222). Catalysed by 2-polyprenyl-6-hydroxyphenyl methylase / 3-demethylubiquinone-9 3-methyltransferase: ubiG (NMAA_0126).
6) 2-Polyprenyl-6-methoxyphenol <=> 2-Methoxy-6-all-trans-polyprenyl-1,4-benzoquinol. Reaction R12658. No gene is listed for this step.
7) 2-Methoxy-6-all-trans-polyprenyl-1,4-benzoquinol <=> 5-Methoxy-2-methyl-3-(all-trans-polyprenyl)benzene-1,4-diol. S-Adenosyl-L-methionine + 2-Methoxy-6-all-trans-polyprenyl-1,4-benzoquinol <=> S-Adenosyl-L-homocysteine + 5-Methoxy-2-methyl-3-(all-trans-polyprenyl)benzene-1,4-diol (R09737, EC 2.1.1.201). Catalysed by demethylmenaquinone methyltransferase / 2-methoxy-6-polyprenyl-1,4-benzoquinol methylase: ubiE (NMAA_0577).
8) 5-Methoxy-2-methyl-3-(all-trans-polyprenyl)benzene-1,4-diol <=> 3-Demethylubiquinol. Reaction R12067. No gene is listed for this step.
9) 3-Demethylubiquinol <=> Ubiquinol. S-Adenosyl-L-methionine + 3-Demethylubiquinol <=> S-Adenosyl-L-homocysteine + Ubiquinol (R12657, EC 2.1.1.64). Catalysed by 2-polyprenyl-6-hydroxyphenyl methylase / 3-demethylubiquinone-9 3-methyltransferase: ubiG.

Thiamine biosynthesis, prokaryotes, AIR (+ DXP/glycine) => TMP/TPP (module M00895, partly present):
1) Sulfur-carrier protein <=> Adenylyl-[sulfur-carrier protein]. Reaction R07459. No gene is listed for this step.
2) Adenylyl-[sulfur-carrier protein] <=> Thiocarboxy-[sulfur-carrier protein]. Reaction R07461. No gene is listed for this step.
3) New starting compound: Glycine <=> Iminoglycine. Glycine + Oxygen <=> Iminoglycine + Hydrogen peroxide (R07463, EC 1.4.3.19). Catalysed by glycine oxidase: NMAA_0088.
4) 1-Deoxy-D-xylulose 5-phosphate + Iminoglycine + Thiocarboxy-[sulfur-carrier protein] <=> 2-[(2R,5Z)-2-Carboxy-4-methylthiazol-5(2H)-ylidene]ethyl phosphate. 1-Deoxy-D-xylulose 5-phosphate + Iminoglycine + Thiocarboxy-[sulfur-carrier protein] <=> 2-[(2R,5Z)-2-Carboxy-4-methylthiazol-5(2H)-ylidene]ethyl phosphate + Sulfur-carrier protein + 2 H2O (R10247, EC 2.8.1.10). Catalysed by thiazole synthase: thiG (NMAA_0084).
5) 2-[(2R,5Z)-2-Carboxy-4-methylthiazol-5(2H)-ylidene]ethyl phosphate <=> 2-(2-Carboxy-4-methylthiazol-5-yl)ethyl phosphate. Reaction R09977. No gene is listed for this step.
6) New starting compound: Aminoimidazole ribotide <=> 4-Amino-2-methyl-5-(phosphooxymethyl)pyrimidine. Aminoimidazole ribotide + S-Adenosyl-L-methionine <=> 4-Amino-2-methyl-5-(phosphooxymethyl)pyrimidine + 5'-Deoxyadenosine + L-Methionine + Formate + CO (R03472, EC 4.1.99.17). Catalysed by phosphomethylpyrimidine synthase: thiC (NMAA_0114).
7) 4-Amino-2-methyl-5-(phosphooxymethyl)pyrimidine <=> 4-Amino-5-hydroxymethyl-2-methylpyrimidine diphosphate. ATP + 4-Amino-2-methyl-5-(phosphooxymethyl)pyrimidine <=> ADP + 4-Amino-5-hydroxymethyl-2-methylpyrimidine diphosphate (R04509, EC 2.7.4.7). Catalysed by hydroxymethylpyrimidine/phosphomethylpyrimidine kinase: thiD (NMAA_1289).
8) 4-Amino-5-hydroxymethyl-2-methylpyrimidine diphosphate + 2-(2-Carboxy-4-methylthiazol-5-yl)ethyl phosphate <=> Thiamin monophosphate. 4-Amino-5-hydroxymethyl-2-methylpyrimidine diphosphate + 2-(2-Carboxy-4-methylthiazol-5-yl)ethyl phosphate <=> Thiamin monophosphate + Diphosphate + CO2 (R10712, EC 2.5.1.3). Catalysed by thiamine-phosphate pyrophosphorylase: thiE (NMAA_0087).
9) Thiamin monophosphate <=> Thiamin diphosphate. ATP + Thiamin monophosphate <=> ADP + Thiamin diphosphate (R00617, EC 2.7.4.16). Catalysed by thiamine-monophosphate kinase: thiL (NMAA_1543).

Pyridoxal phosphate biosynthesis, erythrose-4P => pyridoxal-P (module M00124, partly present):
1) D-Erythrose 4-phosphate <=> 4-Phospho-D-erythronate. Reaction R01825. No gene is listed for this step.
2) 4-Phospho-D-erythronate <=> 2-Oxo-3-hydroxy-4-phosphobutanoate. Reaction R04210. No gene is listed for this step.
3) 2-Oxo-3-hydroxy-4-phosphobutanoate <=> O-Phospho-4-hydroxy-L-threonine. O-Phospho-4-hydroxy-L-threonine + 2-Oxoglutarate <=> 2-Oxo-3-hydroxy-4-phosphobutanoate + L-Glutamate (R05085, EC 2.6.1.52). Catalysed by phosphoserine aminotransferase: serC (NMAA_1357).
4) O-Phospho-4-hydroxy-L-threonine <=> 2-Amino-3-oxo-4-phosphonooxybutyrate. O-Phospho-4-hydroxy-L-threonine + NAD+ <=> 2-Amino-3-oxo-4-phosphonooxybutyrate + NADH + H+ (R05681, EC 1.1.1.262). Catalysed by 4-hydroxythreonine-4-phosphate dehydrogenase: pdxA (NMAA_1783).
5) 2-Amino-3-oxo-4-phosphonooxybutyrate <=> 3-Amino-2-oxopropyl phosphate. 2-Amino-3-oxo-4-phosphonooxybutyrate <=> 3-Amino-2-oxopropyl phosphate + CO2 (R07406, EC 1.1.1.262). Catalysed by 4-hydroxythreonine-4-phosphate dehydrogenase: pdxA.
6) 3-Amino-2-oxopropyl phosphate <=> Pyridoxine phosphate. 3-Amino-2-oxopropyl phosphate + 1-Deoxy-D-xylulose 5-phosphate <=> Pyridoxine phosphate + Orthophosphate + 2 H2O (R05838, EC 2.6.99.2). Catalysed by pyridoxine 5-phosphate synthase: pdxJ (NMAA_1490).
7) Pyridoxine phosphate <=> Pyridoxal phosphate. Pyridoxine phosphate + Oxygen <=> Hydrogen peroxide + Pyridoxal phosphate (R00278, EC 1.4.3.5). Catalysed by pyridoxamine 5'-phosphate oxidase: pdxH (NMAA_1087).

Pantothenate biosynthesis, valine/L-aspartate => pantothenate (module M00119, partly present):
1) L-Valine <=> 3-Methyl-2-oxobutanoic acid. Reaction R01214 (NMAA_1652), as in step 5 of module M00019.
2) 3-Methyl-2-oxobutanoic acid <=> 2-Dehydropantoate. 5,10-Methylenetetrahydrofolate + 3-Methyl-2-oxobutanoic acid + H2O <=> Tetrahydrofolate + 2-Dehydropantoate (R01226, EC 2.1.2.11). Catalysed by 3-methyl-2-oxobutanoate hydroxymethyltransferase: panB (NMAA_0695).
3) 2-Dehydropantoate <=> (R)-Pantoate. Reaction R02472. No gene is listed for this step.
4) New starting compound: L-Aspartate <=> beta-Alanine. L-Aspartate <=> beta-Alanine + CO2 (R00489, EC 4.1.1.11). Catalysed by aspartate 1-decarboxylase: panD (NMAA_1015).
5) (R)-Pantoate + beta-Alanine <=> Pantothenate. ATP + (R)-Pantoate + beta-Alanine <=> AMP + Diphosphate + Pantothenate (R02473, EC 6.3.2.1). Catalysed by pantoate--beta-alanine ligase: panC (NMAA_0696).

Adenine ribonucleotide degradation, AMP => Urate (module M00958, partly present):
1) AMP <=> IMP. Reaction R00181. No gene is listed for this step.
2) IMP <=> Inosine. IMP + H2O <=> Inosine + Orthophosphate (R01126, EC 3.1.3.5). Catalysed by 5'/3'-nucleotidase: surE (NMAA_1188).
3) From the substrate of step 1: AMP <=> Adenosine. AMP + H2O <=> Adenosine + Orthophosphate (R00183, EC 3.1.3.5). Catalysed by 5'/3'-nucleotidase: surE.
4) Adenosine <=> Inosine. Adenosine + H2O <=> Inosine + Ammonia (R01560, EC 3.5.4.4). Catalysed by purine-nucleoside/S-methyl-5'-thioadenosine phosphorylase / adenosine deaminase: NMAA_0542.
5) Inosine <=> Hypoxanthine. Inosine + Orthophosphate <=> Hypoxanthine + alpha-D-Ribose 1-phosphate (R01863, EC 2.4.2.1). Catalysed by purine-nucleoside/S-methyl-5'-thioadenosine phosphorylase / adenosine deaminase: NMAA_0542.
6) Hypoxanthine <=> Xanthine. Reaction R01768 or R01769. No gene is listed for this step.
7) Xanthine <=> Urate. Reaction R02103 or R02107. No gene is listed for this step.

Polyamine biosynthesis, arginine => agmatine => putrescine => spermidine (module M00133, partly present):
1) L-Arginine <=> Agmatine. L-Arginine <=> Agmatine + CO2 (R00566, EC 4.1.1.19). Catalysed by arginine decarboxylase: speA (NMAA_1472).
2) Agmatine <=> Putrescine. Agmatine + H2O <=> Putrescine + Urea (R01157, EC 3.5.3.11). Catalysed by agmatinase: speB (NMAA_1471).
3) New starting compound: S-Adenosyl-L-methionine <=> S-Adenosylmethioninamine. Reaction R00178. No gene is listed for this step.
4) S-Adenosylmethioninamine + Putrescine <=> Spermidine. S-Adenosylmethioninamine + Putrescine <=> 5'-Methylthioadenosine + Spermidine (R01920, EC 2.5.1.16). Catalysed by spermidine synthase: speE (NMAA_0694).

Assimilatory sulfate reduction, sulfate => H2S (module M00176, partly present):
1) Sulfate <=> Adenylyl sulfate. ATP + Sulfate <=> Diphosphate + Adenylyl sulfate (R00529, EC 2.7.7.4). Catalysed by sulfate adenylyltransferase subunit 1: cysN (NMAA_0916); sulfate adenylyltransferase subunit 2: cysD (NMAA_0917).
2) Adenylyl sulfate <=> 3'-Phosphoadenylyl sulfate. Reaction R00509. No gene is listed for this step.
3) 3'-Phosphoadenylyl sulfate <=> Sulfite. Thioredoxin + 3'-Phosphoadenylyl sulfate <=> Thioredoxin disulfide + Sulfite + Adenosine 3',5'-bisphosphate (R02021, EC 1.8.4.8). Catalysed by phosphoadenosine phosphosulfate reductase: cysH (NMAA_0918).
4) Sulfite <=> Hydrogen sulfide. Hydrogen sulfide + 3 NADP+ + 3 H2O <=> Sulfite + 3 NADPH + 3 H+ (R00858, EC 1.8.1.2). Catalysed by sulfite reductase (NADPH) flavoprotein alpha-component: cysJ (NMAA_0915); sulfite reductase (NADPH) hemoprotein beta-component: cysI (NMAA_0914).
